Tetrahydrobiopterin metabolism in Staphylococcus epidermidis UC7032
Subsystem of AGORA2 Staphylococcus epidermidis UC7032, a genome-scale metabolic model of Staphylococcus epidermidis UC7032, version 2.01. It holds 3 reactions and 3 genes.

reaction | equation | compartment | EC | gene rule | PMID
6, 7-Dihydropteridine Reductase | 6,7-dihydrobiopterin + H+ + NADH → NAD+ + 5,6,7,8-tetrahydrobiopterin | cytosol | 1.5.1.34 | L086_RS06100 or L086_RS07120 | -
GTP Cyclohydrolase I | GTP + H2O → 7,8-dihydroneopterin 3-triphosphate(4-) + Formate + H+ | cytosol | 3.5.4.16 | 1327991.3.1831_2.peg | -
NADPH:6, 7-Dihydropteridine Oxidoreductase Ec:1.5.1.34 | 6,7-dihydrobiopterin + H+ + NADPH → NADP+ + 5,6,7,8-tetrahydrobiopterin | cytosol | - | L086_RS07120 or L086_RS06100 | -

Genes: L086_RS06100, L086_RS07120, 1327991.3.1831_2.peg